Anaplerotic Reactions in an organism or community that the file does not name
Subsystem of NP_bin_25_pep (JianfengLiu1/Biohydrogen_GEMs_iMeta), a genome-scale metabolic model of an organism or community that the file does not name. It holds 5 reactions and 6 genes.
The model file names no subsystems; reactions are grouped by the subsystem or pathway that their identifiers have in BiGG, VMH, KEGG or MetaCyc, so a group may be only a fragment of its pathway.

1. Malic enzyme (NAD), EC 1.1.1.38, 1.1.1.39
   L-Malate + NAD+ → CO2 + NADH + Pyruvate  (cytosol)
   Genes: NP_bin_25_GM000191

2. Malic enzyme (NADP), EC 1.1.1.40
   L-Malate + NADP+ → CO2 + NADPH + Pyruvate  (cytosol)
   Genes: NP_bin_25_GM000191

3. Inorganic diphosphatase, EC 3.6.1.1
   H2O + Diphosphate → H+ + 2 Phosphate  (cytosol)
   Genes: NP_bin_25_GM000200 or NP_bin_25_GM000683 or NP_bin_25_GM001309 or NP_bin_25_GM001726

4. Inorganic triphosphatase, EC 3.6.1.25
   H2O + Inorganic triphosphate → H+ + Phosphate + Diphosphate  (cytosol)
   Genes: NP_bin_25_GM000683 or NP_bin_25_GM001309

5. Phosphoenolpyruvate carboxykinase, EC 4.1.1.49
   ATP + Oxaloacetate → ADP + CO2 + Phosphoenolpyruvate  (cytosol)
   Genes: NP_bin_25_GM000203

Genes: NP_bin_25_GM000191, NP_bin_25_GM000200, NP_bin_25_GM000683, NP_bin_25_GM001309, NP_bin_25_GM001726, NP_bin_25_GM000203